Reactions with no subsystem in Phocaeicola dorei DSM 17855
Subsystem of Bacteroides dorei DSM 17855 (cgj-tang/MAMBO_MCMC_run), a genome-scale metabolic model of Phocaeicola dorei DSM 17855. It holds 14 reactions and 14 genes.

1. O-Acetyl-L-homoserine acetate-lyase (AHSERL3), EC 2.5.1.49
   O-Acetyl-L-homoserine + Reduced thioredoxin + thiosulfate(2-) <-> acetate + H+ + L-homocysteine + Sulfite + Oxidized thioredoxin  (cytosol)
   Genes: 483217.6.peg.4031 or 483217.6.peg.4191

2. 4-carboxymuconolactone decarboxylase (CMLDC), EC 4.1.1.44
   2-Carboxy-2,5-dihydro-5-oxofuran-2-acetate + H+ -> 5-Oxo-4,5-dihydrofuran-2-acetate + CO2  (cytosol)
   Genes: 0000000.0.peg.56

3. NG,NG-Dimethyl-L-arginine dimethylamidohydrolase (DMLARGAH), EC 3.5.3.18
   NG,NG-Dimethyl-L-arginine + H2O <-> L-citrulline + Dimethylamine  (cytosol)
   Genes: 0000000.0.peg.3370

4. exchange reaction for Pyridoxamine (EX_cpd00419_e0)
   Pyridoxamine <->  (extracellular)
   Genes: 483217.6.peg.4314

5. exchange reaction for Pyridoxal (EX_cpd00215_e0)
   Pyridoxal <->  (extracellular)
   Genes: 483217.6.peg.4314

6. exchange reaction for Pyridoxine (EX_cpd00263_e0)
   Pyridoxine <->  (extracellular)
   Genes: 483217.6.peg.4314

7. 2-oxoglutarate synthase (rev) (OOR2r), EC 1.2.7.3
   CO2 + Reduced ferredoxin + Succinyl-CoA <-> 2-Oxoglutarate + CoA + Oxidized ferredoxin + H+  (cytosol)
   Genes: (483217.6.peg.1850 and 483217.6.peg.1851) or (483217.6.peg.3452 and 483217.6.peg.3453 and 483217.6.peg.3455)

8. NADPH protein-disulfide oxidoreductase (PRODTHLOX)
   NADP+ + Protein dithiol <-> H+ + NADPH + Protein disulfide  (cytosol)
   Genes: 0000000.0.peg.3301

9. RE3351C
   5-Hydroxyisourate + H2O <-> (R)-Allantoin + CO2  (cytosol)

10. ATP:(R)-glycerate 3-phosphotransferase Glycine, serine and threonine metabolism EC:2.7.1.31 (r0339)
   ATP + D-glycerate -> 3-Phospho-D-glycerate + ADP + H+  (cytosol)
   Genes: 0000000.0.peg.1795

11. Isocitrate:NADP+ oxidoreductase (decarboxylating) Citrate cycle (TCA cycle) EC:1.1.1.42 (r0422)
   Isocitrate + NADP+ <-> oxalatosuccinate(3-) + H+ + NADPH  (cytosol)
   Genes: 0000000.0.peg.2701

12. Oxalosuccinate:NADP+ oxidoreductase (decarboxylating) Citrate cycle (TCA cycle) EC:1.1.1.42 (r0082)
   oxalatosuccinate(3-) + H+ -> 2-Oxoglutarate + CO2  (cytosol)
   Genes: 0000000.0.peg.2701

13. Formamidopyrimidine nucleoside triphosphate 7,8-8,9-dihydrolase Folate biosynthesis EC:3.5.4.16 (r0775)
   Formamidopyrimidine nucleoside triphosphate + H2O -> 2,5-Diaminopyrimidine nucleoside triphosphate + Formate + H+  (cytosol)
   Genes: 0000000.0.peg.1163

14. biomass0 (biomass484)
   0.0078094 acyl carrier protein + 0.029088 Peptidoglycan polymer (n subunits) + 0.50006 L-alanine + 0.0078094 S-Adenosyl-L-methionine + 0.28827 L-argininium(1+) + 0.23468 L-asparagine + 0.23468 L-aspartate(1-) + 40.1701 ATP + 0.0078094 calcium(2+) + 0.0078094 Chloride + 0.0078094 CoA + 0.0078094 Co2+ + 0.029088 core oligosaccharide lipid A + 0.12988 CTP + 0.0078094 Cu2+ + 0.08898 L-cysteine + 0.011747 dATP + 0.011747 dCTP + 0.011747 dGTP + DNA replication + 0.011747 dTTP + 0.0078094 FAD + 0.0078094 Fe2+ + 0.0078094 Fe3+ + 0.25601 L-glutamine + 0.25601 L-glutamate(1-) + 0.5958 Glycine + 0.2091 GTP + 34.7965 H2O + 0.092623 L-histidine + 0.28255 L-isoleucine + 0.0078094 potassium + 0.43866 L-leucine + 0.33355 L-lysinium(1+) + 0.14934 L-methionine + 0.0078094 magnesium + 0.0078094 Mn2+ + 0.0078094 NAD+ + 0.0078094 NADP+ + 0.18056 L-phenylalanine + 0.21543 L-proline + Protein biosynthesis + 0.0078094 Pyridoxal 5'-phosphate + 0.0078094 Riboflavin + RNA transcription + 0.2097 L-serine + 0.0078094 sulfate + 0.24665 L-threonine + 0.055157 L-tryptophan + 0.13425 L-tyrosine + 0.029088 Undecaprenyl diphosphate + 0.14027 UTP + 0.4116 L-valine + 0.0078094 Zinc -> 0.029088 Peptidoglycan polymer (n-1 subunits) + 40 ADP + 0.0078094 apoprotein + Produced biomass + 40 H+ + 39.9922 phosphate + 0.6024 Diphosphate  (cytosol)